AGORA2 Campylobacter coli 1957: Pyrimidine synthesis
Organism: Campylobacter coli 1957
9 reactions and 12 genes.

reaction | equation | compartment | EC | gene rule | PMID
Carbamoyl-Phosphate Synthase (Glutamine-Hydrolysing) | 2 ATP + L-glutamine + Water + Bicarbonate => 2 ADP + Carbamoyl phosphate + L-glutamate + 2 proton + hydrogenphosphate | cytosol | 6.3.5.5 | 887297.3.1167_4.peg or 887297.3.453_1.peg | -
aspartate carbamoyltransferase | L-aspartate + Carbamoyl phosphate => N-Carbamoyl-L-aspartate + proton + hydrogenphosphate | cytosol | 2.1.3.2 | 887297.3.89_5.peg | -
Dihydroorotase | (S)-dihydroorotate + Water <=> N-Carbamoyl-L-aspartate + proton | cytosol | 3.5.2.3 | 887297.3.882_6.peg | -
CTP Synthase (Glutamine) | ATP + L-glutamine + Water + UTP => ADP + CTP + L-glutamate + 2 proton + hydrogenphosphate | cytosol | 6.3.4.2 | 887297.3.750_19.peg | -
dihydoorotic acid dehydrogenase (quinone8) | (S)-dihydroorotate + Ubiquinone-8 => Orotate + Ubiquinol-8 | cytosol | 1.3.5.2 | 887297.3.313_7.peg | -
Orotidine-5-phosphate pyrophosphate phosphoribosyltransferase | Orotate + 5-Phospho-alpha-D-ribose 1-diphosphate => Orotidine 5-phosphate + Diphosphate | cytosol | 2.4.2.10 | 887297.3.1743_13.peg | -
Orotidine-5-Phosphate Decarboxylase | proton + Orotidine 5-phosphate => Carbon dioxide + UMP | cytosol | 4.1.1.23 | 887297.3.690_14.peg | -
dihydroorotic acid (menaquinone-8) | (S)-dihydroorotate + Menaquinone 8 => Menaquinol 8 + Orotate | cytosol | 1.3.5.2 | 887297.3.313_7.peg | -
yUMP synthetase | alpha-D-Ribose 5-phosphate + uracil <=> Water + Pseudouridine 5-phosphate | cytosol | 4.2.1.70 | (CCO65_RS07395 and CCO65_RS08605) or (unknown gene and CCO65_RS07570 and unknown gene and WP_002820965.1 and unknown genes | -